Nitrogen metabolism in Acinetobacter baumannii AB 1594 8
Subsystem of AGORA2 Acinetobacter baumannii AB 1594 8, a genome-scale metabolic model of Acinetobacter baumannii AB 1594 8, version 2.01. It holds 5 reactions and 4 genes.

- NADH + 2 Nitric oxide + 2 O2 → H+ + NAD+ + 2 Nitrate in the cytosol. nitric oxide dioxygenase (EC 1.14.12.17), encoded by 1221247.3.1205_87.peg.
- H+ + NADH + Nitrate → H2O + NAD+ + Nitrite in the cytosol. nitrate reductase NADH (EC 1.7.1.1), encoded by 1221247.3.2249_37.peg or 1221247.3.2250_37.peg.
- H+ + NADPH + Nitrate → H2O + NADP+ + Nitrite in the cytosol. nitrate reductase NADPH (EC 1.7.1.3), encoded by 1221247.3.2249_37.peg or 1221247.3.2250_37.peg.
- NADPH + 2 Nitric oxide + 2 O2 → H+ + NADP+ + 2 Nitrate in the cytosol. nitric oxide dioxygenase (EC 1.14.12.17), encoded by 1221247.3.1205_87.peg.
- H2O + 2 H+ + (-)-Ureidoglycolate → CO2 + glyoxylate + 2 Ammonium in the cytosol. Ureidoglycolate hydrolase (EC 3.5.3.19), encoded by B743_RS0110005.